33945.8 (emmamglass/ProbioticsAndWomensHealth): Transport
Organism: Enterococcus avium
42 reactions.
The model file names no subsystems; reactions are grouped by the subsystem or pathway that their identifiers have in BiGG, VMH, KEGG or MetaCyc, so a group may be only a fragment of its pathway.

- H2O [extracellular] + L-Tyrosine [extracellular] + ATP [cytosol] → ADP [cytosol] + Phosphate [cytosol] + H+ [cytosol] + L-Tyrosine [cytosol]. ATP phosphohydrolase (polar-amino-acid-importing) (EC 3.6.3.21), no gene assigned.
- Deoxyadenosine [extracellular] ⇌ Deoxyadenosine [cytosol]. deoxyadenosine transport via diffusion (extracellular to periplasm), no gene assigned.
- 2 NADPH [cytosol] + O2 [cytosol] + 14 H+ [cytosol] → 12 H+ [extracellular] + 2 H2O [extracellular] + 2 NADP [cytosol]. Light_rxn_1, no gene assigned.
- 2 L-Methionine [extracellular] + 2 H+ [extracellular] ⇌ 2 L-Methionine [cytosol] + 2 H+ [cytosol]. Cotransport of L-methionine and H+, no gene assigned.
- 3 Menaquinol 8 [extracellular] + H+ [extracellular] + Nitrite [extracellular] → 3 Menaquinone 8 [cytosol] + 2 H2O [cytosol] + NH3 [cytosol]. nitrite Reductase (Menaquinole-8, periplasm), no gene assigned.
- Trithionate [extracellular] + Menaquinol 8 [extracellular] ⇌ Sulfite [cytosol] + H2S2O3 [cytosol] + Menaquinone 8 [cytosol]. Trithionate Reductase, no gene assigned.
- Sulfite [extracellular] + H+ [extracellular] ⇌ H+ [cytosol] + Sulfite [cytosol]. sulfate transport exchange via proton symport, no gene assigned.
- methymenaquinol 7 [extracellular] + Tetrathionate [extracellular] ⇌ methylmenaquinone 7 [cytosol] + 2 H2S2O3 [cytosol]. Tetrathionate Reductase, no gene assigned.
- Sulfite [extracellular] + 3 methymenaquinol 7 [extracellular] ⇌ 3 H2O [cytosol] + H2S [cytosol] + 3 methylmenaquinone 7 [cytosol]. Sulfite Reductase (methylmenaquinone), no gene assigned.
- Mg [extracellular] + H2O [extracellular] + ATP [cytosol] → ADP [cytosol] + Phosphate [cytosol] + H+ [cytosol] + Mg [cytosol]. Mg2+-Importing Atpase (EC 3.6.3.2, 7.2.2.m), no gene assigned.
- Co2+ [extracellular] + H2O [extracellular] + ATP [cytosol] ⇌ ADP [cytosol] + Phosphate [cytosol] + H+ [cytosol] + Co2+ [cytosol]. Rxnbwi-115367.Ce, no gene assigned.
- L-Tryptophan [extracellular] + H2O [extracellular] + ATP [cytosol] → ADP [cytosol] + Phosphate [cytosol] + L-Tryptophan [cytosol] + H+ [cytosol]. Nonpolar-Amino-Acid-Transporting Atpase (EC 3.6.3.22), no gene assigned.
- 2 Cl- [extracellular] + H+ [extracellular] ⇌ H+ [cytosol] + 2 Cl- [cytosol]. Chloride/Proton Antiport, no gene assigned.
- 2 L-Phenylalanine [extracellular] + 2 H+ [extracellular] ⇌ 2 L-Phenylalanine [cytosol] + 2 H+ [cytosol]. Cotransport of L-phenylalanine and H+, no gene assigned.
- Mn2+ [extracellular] + H2O [extracellular] + ATP [cytosol] ⇌ Mn2+ [cytosol] + ADP [cytosol] + Phosphate [cytosol] + H+ [cytosol]. Abc-Type Manganese Permease Complex (EC 3.6.3.35, 3.A.1.15.-, 7.2.2.c), no gene assigned.
- Folate [extracellular] ⇌ Folate [cytosol]. Folate Transport (Plasma Membrane), no gene assigned.
- 2 L-Histidine [extracellular] + 2 H+ [extracellular] ⇌ 2 H+ [cytosol] + 2 L-Histidine [cytosol]. Cotransport of L-histidine and H+, no gene assigned.
- Riboflavin [extracellular] ⇌ Riboflavin [cytosol]. Riboflavin permease, no gene assigned.
- Nicotinamide [extracellular] ⇌ Nicotinamide [cytosol]. Nicotinamide Transport, no gene assigned.
- 3 Phosphate [extracellular] + 3 ADP [cytosol] + 14 H+ [extracellular] ⇌ 3 H2O [cytosol] + 3 ATP [cytosol] + 11 H+ [cytosol]. Light_rxn_2, no gene assigned.
- Thyminose [extracellular] ⇌ Thyminose [cytosol]. Trans-Rxnavi-26433.Ce.Brachyexp.2-Deoxyribose_2-Deoxyribose, no gene assigned.
- L-Glutamate [extracellular] + L-Proline [extracellular] ⇌ L-Glutamate [cytosol] + L-Proline [cytosol]. -, no gene assigned.
- L-Glutamate [extracellular] + L-Aspartate [extracellular] ⇌ L-Glutamate [cytosol] + L-Aspartate [cytosol]. aspartate-glutamate peroxisomal shuttle, no gene assigned.
- Thyminose [extracellular] + H2O [extracellular] + ATP [cytosol] → ADP [cytosol] + Phosphate [cytosol] + H+ [cytosol] + Thyminose [cytosol]. Monosaccharide-Transporting Atpase (EC 3.6.3.17), no gene assigned.
- L-Valine [extracellular] + H2O [extracellular] + ATP [cytosol] → ADP [cytosol] + Phosphate [cytosol] + H+ [cytosol] + L-Valine [cytosol]. Nonpolar-Amino-Acid-Transporting Atpase (EC 3.6.3.22), no gene assigned.
- BIOT [extracellular] ⇌ BIOT [cytosol]. TRANS-RXN0-240.cp, no gene assigned.
- Deoxyuridine [extracellular] ⇌ Deoxyuridine [cytosol]. deoxyuridine transport via diffusion (extracellular to periplasm), no gene assigned.
- 2 H+ [extracellular] + 2 L-Leucine [extracellular] ⇌ 2 H+ [cytosol] + 2 L-Leucine [cytosol]. Cotransport of L-leucine and H+, no gene assigned.
- H2O [extracellular] + ATP [cytosol] + Ca2+ [extracellular] ⇌ ADP [cytosol] + Phosphate [cytosol] + Ca2+ [cytosol] + H+ [cytosol]. calcium efflux  via ABC system (EC 3.6.3.-, 3.6.3.8, 7.2.2.h), no gene assigned.
- K+ [extracellular] ⇌ K+ [cytosol]. potassium transport via diffusion (extracellular to periplasm) (EC 1.A.1.-.-), no gene assigned.
- H2O [cytosol] + ATP [cytosol] + Pyridoxol [extracellular] → ADP [cytosol] + Phosphate [cytosol] + H+ [cytosol] + Pyridoxol [cytosol]. Pyridoxine active transporter, no gene assigned.
- Thiamin [extracellular] + H2O [extracellular] + ATP [cytosol] → ADP [cytosol] + Phosphate [cytosol] + H+ [cytosol] + Thiamin [cytosol]. Thiamine Transport Via Abc System (EC 7.6.2.p), no gene assigned.
- L-Threonine [extracellular] ⇌ L-Threonine [cytosol]. L-threonine transport via diffusion (extracellular to periplasm), no gene assigned.
- L-Lysine [extracellular] + H+ [extracellular] ⇌ L-Lysine [cytosol] + H+ [cytosol]. L-Lysine Transport Out Via Proton Antiport Reversible, no gene assigned.
- L-Asparagine [extracellular] ⇌ L-Asparagine [cytosol]. Trans-Rxnbwi-115362.Ce.Maizeexp.Asn_Asn, no gene assigned.
- L-Arginine [extracellular] + L-Glutamine [extracellular] ⇌ L-Arginine [cytosol] + L-Glutamine [cytosol]. sodium independent glutamine/arginine exchange, no gene assigned.
- 2 L-Alanine [extracellular] + 2 H+ [extracellular] ⇌ 2 L-Alanine [cytosol] + 2 H+ [cytosol]. Cotransport of L-alanine and H+, no gene assigned.
- D-Glucose [extracellular] ⇌ D-Glucose [cytosol]. glucose transport via diffusion (extracellular to periplasm), no gene assigned.
- L-Isoleucine [extracellular] + Na+ [extracellular] ⇌ L-Isoleucine [cytosol] + Na+ [cytosol]. L-Isoleucine Transport In Via Sodium Symport, no gene assigned.
- 2 L-Serine [extracellular] + 2 H+ [extracellular] ⇌ 2 L-Serine [cytosol] + 2 H+ [cytosol]. Cotransport of L-serine and H+, no gene assigned.
- 2 Glycine [extracellular] + 2 H+ [extracellular] ⇌ 2 Glycine [cytosol] + 2 H+ [cytosol]. Cotransport of L-glycine and H+, no gene assigned.
- 2 H+ [extracellular] + 2 L-Cysteine [extracellular] ⇌ 2 H+ [cytosol] + 2 L-Cysteine [cytosol]. Cotransport of L-cysteine and H+, no gene assigned.